One subsystem of GCA_000742135.1 (dienerlab/2026_strain_course), a genome-scale metabolic model of an organism or community that the file does not name: 22 reactions and 7 genes.

1. Succinyl-CoA:acetyl-CoA C-acyltransferase, EC 2.3.1.16, 2.3.1.9
   CoA + 3-Oxoadipyl-CoA => Acetyl-CoA + Succinyl-CoA  (cytosol)
   Genes: KN046818_1_1928 or KN046818_1_1992 or KN046818_1_2152 or KN046818_1_3325 or KN046818_1_3876 or KN046818_1_4821

2. Acetyl-CoA:acetyl-CoA C-acetyltransferase, EC 2.3.1.16, 2.3.1.9
   2 Acetyl-CoA <=> CoA + Acetoacetyl-CoA  (cytosol)
   Genes: KN046818_1_1928 or KN046818_1_1992 or KN046818_1_2152 or KN046818_1_3325 or KN046818_1_3876 or KN046818_1_4821

3. acetyl-CoA:propanoyl-CoA 2-C-acetyltransferase, EC 2.3.1.16, 2.3.1.9
   Acetyl-CoA + Propionyl-CoA <=> CoA + 2-Methylacetoacetyl-CoA  (cytosol)
   Genes: KN046818_1_1928 or KN046818_1_1992 or KN046818_1_2152 or KN046818_1_3325 or KN046818_1_3876 or KN046818_1_4821

4. butanoyl-CoA:acetyl-CoA C-butanoyltransferase, EC 2.3.1.16, 2.3.1.9
   Acetyl-CoA + Butyryl-CoA <=> CoA + 3-Oxohexanoyl-CoA  (cytosol)
   Genes: KN046818_1_1928 or KN046818_1_1992 or KN046818_1_2152 or KN046818_1_3325 or KN046818_1_3876 or KN046818_1_4821

5. Octanoyl-CoA:acetyl-CoA C-acyltransferase, EC 2.3.1.16, 2.3.1.9
   Acetyl-CoA + Octanoyl-CoA <=> CoA + 3-Oxodecanoyl-CoA  (cytosol)
   Genes: KN046818_1_1928 or KN046818_1_1992 or KN046818_1_2152 or KN046818_1_3325 or KN046818_1_3876 or KN046818_1_4821

6. myristoyl-CoA:acetylCoA C-myristoyltransferase, EC 2.3.1.16, 2.3.1.9
   Acetyl-CoA + Myristoyl-CoA <=> CoA + 3-Oxopalmitoyl-CoA  (cytosol)
   Genes: KN046818_1_1928 or KN046818_1_1992 or KN046818_1_2152 or KN046818_1_3325 or KN046818_1_3876 or KN046818_1_4821

7. Decanoyl-CoA:acetyl-CoA C-acyltransferase, EC 2.3.1.16, 2.3.1.9
   Acetyl-CoA + Decanoyl-CoA <=> CoA + 3-Oxododecanoyl-CoA  (cytosol)
   Genes: KN046818_1_1928 or KN046818_1_1992 or KN046818_1_2152 or KN046818_1_3325 or KN046818_1_3876 or KN046818_1_4821

8. Hexanoyl-CoA:acetyl-CoA C-acyltransferase, EC 2.3.1.16, 2.3.1.9
   Acetyl-CoA + Hexanoyl-CoA <=> CoA + 3-Oxooctanoyl-CoA  (cytosol)
   Genes: KN046818_1_1928 or KN046818_1_1992 or KN046818_1_2152 or KN046818_1_3325 or KN046818_1_3876 or KN046818_1_4821

9. rxn03796, EC 2.3.1.16, 2.3.1.9
   CoA + Benzoyl acetyl-CoA <=> H+ + Acetyl-CoA + Benzoyl-CoA  (cytosol)
   Genes: KN046818_1_1928 or KN046818_1_1992 or KN046818_1_2152 or KN046818_1_3325 or KN046818_1_3876 or KN046818_1_4821

10. Acyl-CoA:acetyl-CoA C-acyltransferase, EC 2.3.1.16, 2.3.1.9
   Acetyl-CoA + Acyl-CoA <=> CoA + 3-Oxoacyl-CoA  (cytosol)
   Genes: KN046818_1_1928 or KN046818_1_1992 or KN046818_1_2152 or KN046818_1_3325 or KN046818_1_3876 or KN046818_1_4821

11. Lauroyl-CoA:acetyl-CoA C-acyltransferase, EC 2.3.1.16, 2.3.1.9
   Acetyl-CoA + Lauroyl-CoA <=> CoA + 3-Oxotetradecanoyl-CoA  (cytosol)
   Genes: KN046818_1_1928 or KN046818_1_1992 or KN046818_1_2152 or KN046818_1_3325 or KN046818_1_3876 or KN046818_1_4821

12. rxn07681, EC 2.3.1.16, 2.3.1.9
   Acetyl-CoA + OPC6-CoA <=> CoA + 3-Oxo-OPC8-CoA  (cytosol)
   Genes: KN046818_1_1928 or KN046818_1_1992 or KN046818_1_2152 or KN046818_1_3325 or KN046818_1_3876 or KN046818_1_4821

13. rxn07685, EC 2.3.1.16, 2.3.1.9
   Acetyl-CoA + OPC4-CoA <=> CoA + 3-Oxo-OPC6-CoA  (cytosol)
   Genes: KN046818_1_1928 or KN046818_1_1992 or KN046818_1_2152 or KN046818_1_3325 or KN046818_1_3876 or KN046818_1_4821

14. rxn07689, EC 2.3.1.16, 2.3.1.9
   Acetyl-CoA + (+)-7-Isojasmonic acid CoA <=> CoA + 3-Oxo-OPC4-CoA  (cytosol)
   Genes: KN046818_1_1928 or KN046818_1_1992 or KN046818_1_2152 or KN046818_1_3325 or KN046818_1_3876 or KN046818_1_4821

15. rxn07727, EC 2.3.1.16, 2.3.1.9
   Acetyl-CoA + (4Z,7Z,10Z,13Z,16Z,19Z)-Docosahexaenoyl-CoA <=> CoA + (6Z,9Z,12Z,15Z,18Z,21Z)-3-Oxotetracosahexa-6,9,12,15,18,21-enoyl-CoA  (cytosol)
   Genes: KN046818_1_1928 or KN046818_1_1992 or KN046818_1_2152 or KN046818_1_3325 or KN046818_1_3876 or KN046818_1_4821

16. rxn07743, EC 2.3.1.16, 2.3.1.9
   Acetyl-CoA + (4Z,7Z,10Z,13Z,16Z)-Docosapentaenoyl-CoA <=> CoA + (6Z,9Z,12Z,15Z,18Z)-3-Oxotetracosapenta-6,9,12,15,18-enoyl-CoA  (cytosol)
   Genes: KN046818_1_1928 or KN046818_1_1992 or KN046818_1_2152 or KN046818_1_3325 or KN046818_1_3876 or KN046818_1_4821

17. 7-methyl-3-oxo-6-octenoyl-CoA:acetyl-CoA C-acyltransferase, EC 2.3.1.16, 2.3.1.9
   CoA + 7-Methyl-3-oxo-6-octenoyl-CoA <=> Acetyl-CoA + 5-Methylhex-4-enoyl-CoA  (cytosol)
   Genes: KN046818_1_1928 or KN046818_1_1992 or KN046818_1_2152 or KN046818_1_3325 or KN046818_1_3876 or KN046818_1_4821

18. 3-methylcrotonyl-CoA:acetyl-CoA C-acyltransferase, EC 2.3.1.16, 2.3.1.9
   CoA + 5-Methyl-3-oxo-4-hexenoyl-CoA <=> H+ + Acetyl-CoA + Dimethylacryloyl-CoA  (cytosol)
   Genes: KN046818_1_1928 or KN046818_1_1992 or KN046818_1_2152 or KN046818_1_3325 or KN046818_1_3876 or KN046818_1_4821

19. Isopentenyl-diphosphate delta3-delta2-isomerase, EC 5.3.3.2
   Isopentenyldiphosphate <=> DMAPP  (cytosol)
   Genes: KN046818_1_3231

20. acetyl-CoA C-acyltransferase, putative / 3-ketoacyl-CoA thiolase, putative, EC 2.3.1.16, 2.3.1.9
   CoA + 3alpha,7alpha-Dihydroxy-5beta-24-oxocholestanoyl-CoA => Propionyl-CoA + Chenodeoxyglycocholoyl-CoA  (cytosol)
   Genes: KN046818_1_1928 or KN046818_1_1992 or KN046818_1_2152 or KN046818_1_3325 or KN046818_1_3876 or KN046818_1_4821

21. 3-ketoacyl-CoA thiolase, EC 2.3.1.16, 2.3.1.9
   CoA + 3-Oxostearoyl-CoA => H+ + Acetyl-CoA + Palmitoyl-CoA  (cytosol)
   Genes: KN046818_1_1928 or KN046818_1_1992 or KN046818_1_2152 or KN046818_1_3325 or KN046818_1_3876 or KN046818_1_4821

22. Isopentenyl phosphate isomerase, EC 5.3.3.2
   Isopentenyl phosphate <=> DMAP  (cytosol)
   Genes: KN046818_1_3231

Genes: KN046818_1_1928, KN046818_1_1992, KN046818_1_2152, KN046818_1_3325, KN046818_1_3876, KN046818_1_4821, KN046818_1_3231

Subsystem: isoprene biosynthesis II (engineered)